Aromatic Compound degradation in an organism or community that the file does not name
Subsystem of SRR9222456.asm1 (Gibbons-Lab/2021_microbiome_course_data), a genome-scale metabolic model of an organism or community that the file does not name. It holds 6 reactions and 3 genes.
The model file names no subsystems; reactions are grouped by the subsystem or pathway that their identifiers have in BiGG, VMH, KEGG or MetaCyc, so a group may be only a fragment of its pathway.

reaction | equation | compartment | EC | gene rule | PMID
BZSS: Benzylsuccinate synthase | Fumarate + Toluene <=> Benzylsuccinate | cytosol | 4.1.99.11 | k79_53_47 | -
HMPSCD: 2-[hydroxy(phenyl)methyl]-succinyl-CoA dehydrogenase | (Hydroxymethylphenyl)succinyl-CoA + NAD+ <=> H+ + NADH + O-Succinylbenzoyl-CoA | cytosol | - | k79_146_15 and k79_152_13 | -
BSCT: Benzoylsuccinyl-CoA thiolase | CoA + 4 H+ + O-Succinylbenzoyl-CoA <=> Benzoyl-CoA + Succinyl-CoA | cytosol | - | - | -
VNDH_2: 4-hydroxybenzaldehyde dehydrogenase | 4-Hydroxybenzaldehyde + H2O + NAD+ <=> 4-Hydroxybenzoate + 2 H+ + NADH | cytosol | 1.2.1.28, 1.2.1.64 | - | -
BZDH: Benzaldehyde dehydrogenase | Benzaldehyde + H2O + NAD+ <=> Benzoate + 2 H+ + NADH | cytosol | 1.2.1.28, 1.2.1.29 | - | -
BCOALIG: Benzoate CoA ligase | ATP + Benzoate + CoA + 4 H+ => AMP + Benzoyl-CoA + Diphosphate | cytosol | 6.2.1.25 | - | -

Genes: k79_53_47, k79_146_15, k79_152_13